Glycolysis/gluconeogenesis in Campylobacter coli 1148
Subsystem of AGORA2 Campylobacter coli 1148, a genome-scale metabolic model of Campylobacter coli 1148, version 2.01. It holds 21 reactions and 22 genes.

reaction | equation | compartment | EC | gene rule | PMID
ALCD2x: alcohol dehydrogenase (ethanol) | Ethanol + NAD+ <=> Acetaldehyde + H+ + NADH | cytosol | 1.1.1.1, 1.1.1.71 | (WP_002799274.1 or CCO25_RS06370) or (CCO25_RS06370 or WP_002799274.1) | -
ALDD2x: Aldehyde Dehydrogenase (Acetaldehyde, NAD) | Acetaldehyde + H2O + NAD+ => Acetate + 2 H+ + NADH | cytosol | 1.2.1.3, 1.2.1.5 | aldA [WP_002779469.1] | -
ACS: Acetyl Coenzyme A Synthetase | Acetate + ATP + CoA => Acetyl-CoA + AMP + Diphosphate | cytosol | 6.2.1.1 | CCO25_RS02660 or WP_002779507.1 or CCO25_RS06305 | -
ENO: Enolase | D-Glycerate 2-phosphate <=> H2O + Phosphoenolpyruvate | cytosol | 4.2.1.11 | 887292.3.306_3.peg | -
PYK: Pyruvate Kinase | ADP + H+ + Phosphoenolpyruvate => ATP + Pyruvate | cytosol | 2.7.1.40 | 887292.3.138_36.peg | -
LDH_L: L-Lactate Dehydrogenase | L-lactate + NAD+ <=> H+ + NADH + Pyruvate | cytosol | 1.1.1.27 | CCO25_RS08400 or CCO25_RS08400 | -
PPS: phosphoenolpyruvate synthase | ATP + H2O + Pyruvate => AMP + 2 H+ + Phosphoenolpyruvate + phosphate | cytosol | 2.7.9.2 | CCO25_RS04845 | -
FBA: Fructose-Bisphosphate Aldolase | D-Fructose 1,6-bisphosphate <=> Dihydroxyacetone phosphate + Glyceraldehyde 3-phosphate | cytosol | 4.1.2.13 | 887292.3.1203_5.peg | -
TPI: Triose-Phosphate Isomerase | Dihydroxyacetone phosphate <=> Glyceraldehyde 3-phosphate | cytosol | 5.3.1.1 | 887292.3.1163_45.peg | -
GAPD: Glyceraldehyde-3-Phosphate Dehydrogenase | Glyceraldehyde 3-phosphate + NAD+ + phosphate <=> 3-Phospho-D-glyceroyl phosphate + H+ + NADH | cytosol | 1.2.1.12, 1.2.1.59 | 887292.3.1161_11.peg | -
DPGM: Diphosphoglyceromutase | 3-Phospho-D-glyceroyl phosphate <=> 2,3-bisphosphonato-D-glycerate(5-) + H+ | cytosol | 5.4.2.4 | CCO25_RS03015 | -
GAPD_NADP: D-Glyceraldehyde-3-phosphate:NADP+ oxidoreductase(phosphorylating) | Glyceraldehyde 3-phosphate + NADP+ + phosphate <=> 3-Phospho-D-glyceroyl phosphate + H+ + NADPH | cytosol | 1.2.1.13, 1.2.1.59 | 887292.3.352_12.peg | -
PGK: Phosphoglycerate Kinase | 3-Phospho-D-glycerate + ATP <=> 3-Phospho-D-glyceroyl phosphate + ADP | cytosol | 2.7.2.3 | 887292.3.1162_30.peg | -
FBP: Fructose-Bisphosphatase | D-Fructose 1,6-bisphosphate + H2O => D-Fructose 6-phosphate + phosphate | cytosol | 3.1.3.11 | 887292.3.1608_8.peg | -
G6PI3: beta-D-Glucose 6-phosphate ketol-isomerase | beta-D-glucose 6-phosphate <=> D-Fructose 6-phosphate | cytosol | 5.3.1.9 | WP_002784137.1 or CCO25_RS06295 | -
PGI: Glucose-6-Phosphate Isomerase | D-Glucose 6-phosphate <=> D-Fructose 6-phosphate | cytosol | 5.3.1.9 | 887292.3.489_27.peg | -
PFK_2: Phosphofructokinase | ATP + D-Tagatose 6-phosphate => ADP + H+ + D-Tagatose 1,6-biphosphate | cytosol | 2.7.1.11 | WP_002790135.1 | -
PGM: Phosphoglycerate Mutase | D-Glycerate 2-phosphate <=> 3-Phospho-D-glycerate | cytosol | 5.4.2.1, 5.4.2.11, 5.4.2.12 | 887292.3.1560_34.peg | -
PGMT: Phosphoglucomutase | D-Glucose 1-phosphate <=> D-Glucose 6-phosphate | cytosol | 5.4.2.2, 5.4.2.5, 5.4.2.8 | CCO25_RS03015 | -
G6PI: alpha-D-Glucose 6-phosphate ketol-isomerase | D-Glucose 6-phosphate <=> beta-D-glucose 6-phosphate | cytosol | 5.3.1.9 | WP_002784137.1 or CCO25_RS06295 | -
r0392: D-Glyceraldehyde:NAD+ Oxidoreductase Ec:1.2.1.3 | D-Glyceraldehyde + H2O + NAD+ <=> D-glycerate + 2 H+ + NADH | cytosol | 1.2.1.3 | aldA [WP_002779469.1] | -

Genes: CCO25_RS02660, WP_002779507.1, CCO25_RS06305, WP_002799274.1, CCO25_RS06370, aldA, CCO25_RS03015, 887292.3.306_3.peg, 887292.3.1203_5.peg, 887292.3.1608_8.peg, WP_002784137.1, CCO25_RS06295, 887292.3.1161_11.peg, 887292.3.352_12.peg, CCO25_RS08400, WP_002790135.1, 887292.3.489_27.peg, 887292.3.1162_30.peg, 887292.3.1560_34.peg, CCO25_RS04845, 887292.3.138_36.peg, 887292.3.1163_45.peg